Transport, extracellular in Staphylococcus aureus M0237 (part 2 of 2)
Subsystem of AGORA2 Staphylococcus aureus M0237, a genome-scale metabolic model of Staphylococcus aureus M0237, version 2.01. It holds 188 reactions and 143 genes.

- ATP [cytosol] + Glycyl-L-tyrosine [extracellular space] + H2O [cytosol] → ADP [cytosol] + Glycyl-L-tyrosine [cytosol] + H+ [cytosol] + phosphate [cytosol]. Glycyl-L-tyrosine transport via ABC system, encoded by (SY5_RS09055 or SY5_RS09035) or (SY5_RS09025 or SY5_RS09065) or (SY5_RS09050 or SY5_RS09030) or SY5_RS16455 or (SY5_RS05095 or SY5_RS09045 or SY5_RS09040).
- Glycine [extracellular space] + H+ [extracellular space] ⇌ Glycine [cytosol] + H+ [cytosol]. Glycine Reversible Transport via Proton Symport, encoded by 1157017.3.1754_7.peg or 1157017.3.2425_7.peg.
- H2O [extracellular space] ⇌ H2O [cytosol]. H2O Transport via Diffusion, no gene assigned.
- Hydrogen sulfide [extracellular space] ⇌ Hydrogen sulfide [cytosol]. h2s transport (diffusion), no gene assigned.
- ATP [cytosol] + H2O [cytosol] + Protoheme [extracellular space] → ADP [cytosol] + H+ [cytosol] + Protoheme [cytosol] + phosphate [cytosol]. Heme transport via ABC system (EC 3.6.3.41), encoded by (SY5_RS09270 or SY5_RS15060 or SY5_RS04495) and SY5_RS15055 and SY5_RS15050.
- ATP [cytosol] + H2O [cytosol] + Hg2+ [cytosol] → ADP [cytosol] + H+ [cytosol] + Hg2+ [extracellular space] + phosphate [cytosol]. Mercury (Hg+2) ABC transporter, encoded by SY5_RS16900.
- L-histidine [cytosol] ⇌ L-histidine [extracellular space]. Transport of L-Histidine by Y+ Transporter, encoded by 1157017.3.2303_16.peg.
- H+ [extracellular space] + L-isoleucine [extracellular space] ⇌ H+ [cytosol] + L-isoleucine [cytosol]. L-isoleucine reversible transport via proton symport, encoded by SY5_RS05430 or SY5_RS04845 or SY5_RS11425.
- L-isoleucine [extracellular space] + Sodium [extracellular space] → L-isoleucine [cytosol] + Sodium [cytosol]. Transport of L-Isoleucine  via Sodium Symport, encoded by 1157017.3.257_27.peg.
- H+ [extracellular space] + Inosine [extracellular space] ⇌ H+ [cytosol] + Inosine [cytosol]. Inosine Transport in via Proton Symport, Reversible, encoded by SY5_RS06725.
- Lactose [extracellular space] + Phosphoenolpyruvate [cytosol] → Lactose 6-phosphate [cytosol] + Pyruvate [cytosol]. Lactose transport via PEP:Pyr PTS (EC 2.8.3.1), encoded by SY5_RS15125 or SY5_RS15130 or SY5_RS15125.
- H+ [extracellular space] + L-leucine [extracellular space] ⇌ H+ [cytosol] + L-leucine [cytosol]. L-leucine reversible transport via proton symport, encoded by SY5_RS11425 or SY5_RS04845 or SY5_RS05430.
- L-leucine [extracellular space] + Sodium [extracellular space] → L-leucine [cytosol] + Sodium [cytosol]. Transport of L-Leucine via Sodium Symport, encoded by 1157017.3.257_27.peg.
- H+ [extracellular space] + L-lysine [cytosol] → H+ [cytosol] + L-lysine [extracellular space]. L-lysine transport out via proton antiport (cytoplasm to extracellular), encoded by SY5_RS08215.
- H+ [extracellular space] + L-lactate [extracellular space] ⇌ H+ [cytosol] + L-lactate [cytosol]. L-Lactate Reversible Transport via Proton Symport, encoded by SY5_RS15970 or SY5_RS04470.
- L-malate [extracellular space] + Sodium [extracellular space] ⇌ L-malate [cytosol] + Sodium [cytosol]. na1[c]/malate symporter, encoded by SY5_RS17575.
- H+ [extracellular space] + L-malate [extracellular space] ⇌ H+ [cytosol] + L-malate [cytosol]. L-malate reversible transport via proton symport, encoded by SY5_RS17575.
- ATP [cytosol] + H2O [cytosol] + Maltohexaose [extracellular space] → ADP [cytosol] + H+ [cytosol] + Maltohexaose [cytosol] + phosphate [cytosol]. maltohexaose transport via ABC system, encoded by SY5_RS04990 or SY5_RS04995 or SY5_RS04980 or SY5_RS04985.
- ATP [cytosol] + H2O [cytosol] + maltotriose [extracellular space] → ADP [cytosol] + H+ [cytosol] + maltotriose [cytosol] + phosphate [cytosol]. Maltotriose transport via ABC system (EC 3.6.3), encoded by SY5_RS04985 and SY5_RS04990 and SY5_RS04980 and SY5_RS04995.
- ATP [cytosol] + H2O [cytosol] + Maltose [extracellular space] → ADP [cytosol] + H+ [cytosol] + Maltose [cytosol] + phosphate [cytosol]. maltose transport via ABC system (EC 3.6.3.19), encoded by SY5_RS04980 or SY5_RS04980 or (SY5_RS04995 and SY5_RS04990 and SY5_RS04985).
- Maltose [extracellular space] + Phosphoenolpyruvate [cytosol] → Maltose 6-phosphate [cytosol] + Pyruvate [cytosol]. maltose transport via PEP:Pyr PTS, encoded by SY5_RS05120 and SY5_RS09495 and unknown gene and SY5_RS05120.
- D-Mannose 6-phosphate [extracellular space] + 2 phosphate [cytosol] → D-Mannose 6-phosphate [cytosol] + 2 phosphate [extracellular space]. Mannose-6-phosphate transport via phosphate antiport, encoded by SY5_RS05020.
- ATP [cytosol] + H2O [cytosol] + D-Mannose [extracellular space] → ADP [cytosol] + H+ [cytosol] + D-Mannose [cytosol] + phosphate [cytosol]. mannose transport via ABC transporter, no gene assigned.
- D-Mannose [extracellular space] + Phosphoenolpyruvate [cytosol] → D-Mannose 6-phosphate [cytosol] + Pyruvate [cytosol]. D-mannose transport via PEP:Pyr PTS, encoded by SY5_RS17315 and SY5_RS17315 and SY5_RS09495 and SY5_RS17315 and unknown gene.
- ATP [cytosol] + H2O [cytosol] + L-methionyl-L-alanine [extracellular space] → ADP [cytosol] + H+ [cytosol] + L-methionyl-L-alanine [cytosol] + phosphate [cytosol]. L-methionyl-L-alanine transport via ABC system, encoded by (SY5_RS09055 or SY5_RS09035) or (SY5_RS09065 or SY5_RS09025) or (SY5_RS09030 or SY5_RS09050) or SY5_RS16455 or (SY5_RS05095 or SY5_RS09045 or SY5_RS09040).
- ATP [cytosol] + H2O [cytosol] + D-Methionine [extracellular space] → ADP [cytosol] + H+ [cytosol] + D-Methionine [cytosol] + phosphate [cytosol]. D-methionine transport via ABC system, encoded by unknown gene and (SY5_RS06355 or SY5_RS08285) and (SY5_RS08280 or SY5_RS06350).
- ATP [cytosol] + H2O [cytosol] + L-Methionine Sulfoxide [extracellular space] → ADP [cytosol] + H+ [cytosol] + L-Methionine Sulfoxide [cytosol] + phosphate [cytosol]. L-methionine S-oxide transport via ABC system, encoded by (SY5_RS06350 or SY5_RS08280) and (SY5_RS06355 or SY5_RS08285) and unknown gene.
- ATP [cytosol] + H2O [cytosol] + L-methionine-R-sulfoxide [extracellular space] → ADP [cytosol] + H+ [cytosol] + L-methionine-R-sulfoxide [cytosol] + phosphate [cytosol]. L-methionine R-oxide transport via ABC system, encoded by (SY5_RS08280 or SY5_RS06350) and (SY5_RS06355 or SY5_RS08285) and unknown gene.
- ATP [cytosol] + H2O [cytosol] + L-methionine [extracellular space] → ADP [cytosol] + H+ [cytosol] + L-methionine [cytosol] + phosphate [cytosol]. L-methionine transport via ABC system, encoded by 1157017.3.2668_28.peg or 1157017.3.2670_26.peg or 1157017.3.450_23.peg or 1157017.3.451_24.peg or 1157017.3.826_23.peg.
- H+ [extracellular space] + L-methionine [extracellular space] ⇌ H+ [cytosol] + L-methionine [cytosol]. L-methionine reversible transport via proton symport, encoded by 1157017.3.2313.peg.
- Menaquinone 8 [cytosol] ⇌ Menaquinone 8 [extracellular space]. Menaquinone Secretion/ Uptake (Menaquinone 8), no gene assigned.
- D-Mannitol [extracellular space] + Phosphoenolpyruvate [cytosol] → D-Mannitol 1-phosphate [cytosol] + Pyruvate [cytosol]. mannitol transport via PEP:Pyr PTS, encoded by SY5_RS14920 and SY5_RS09495 and SY5_RS14930 and unknown gene and SY5_RS14920.
- ATP [cytosol] + H2O [cytosol] + Mn2+ [extracellular space] → ADP [cytosol] + H+ [cytosol] + Mn2+ [cytosol] + phosphate [cytosol]. manganese transport via ABC system (EC 3.6.3.35), encoded by SY5_RS07265 and unknown gene and SY5_RS07270 and SY5_RS07275.
- H+ [extracellular space] + Mn2+ [extracellular space] → H+ [cytosol] + Mn2+ [cytosol]. manganese transport in via proton symport, encoded by SY5_RS09600.
- Menaquinone 7 [cytosol] → Menaquinone 7 [extracellular space]. Menaquinone 7 secretion, no gene assigned.
- H+ [cytosol] + Nicotinate [cytosol] ⇌ H+ [extracellular space] + Nicotinate [extracellular space]. Nicotinic acid transport by proton symport reversible, no gene assigned.
- H+ [extracellular space] + Sodium [cytosol] → H+ [cytosol] + Sodium [extracellular space]. sodium transport out via proton antiport, encoded by (SY5_RS07255 or SY5_RS16325 or SY5_RS09135) or (SY5_RS15640 and (SY5_RS09135 or SY5_RS16325 or SY5_RS07255)).
- H+ [cytosol] + Nicotinamide [cytosol] ⇌ H+ [extracellular space] + Nicotinamide [extracellular space]. Nicotinamide transport by proton symport reversible, no gene assigned.
- Ammonium [extracellular space] ⇌ Ammonium [cytosol]. Transport of Ammonium ion (EC 3.2.1.18), no gene assigned.
- ATP [cytosol] + H2O [cytosol] + nickel [extracellular space] → ADP [cytosol] + H+ [cytosol] + nickel [cytosol] + phosphate [cytosol]. nickel transport via ABC system (EC 3.6.3.24), encoded by SY5_RS17590.
- H+ [extracellular space] + Nitrate [extracellular space] → H+ [cytosol] + Nitrate [cytosol]. nitrate transport in via proton symport, encoded by SY5_RS16070.
- Nitrite [cytosol] + Nitrate [extracellular space] → Nitrite [extracellular space] + Nitrate [cytosol]. nitrate transport in via nitrite antiport, encoded by 1157017.3.2376_15.peg.
- O2 [extracellular space] → O2 [cytosol]. O2 transport in via diffusion, no gene assigned.
- ATP [cytosol] + H2O [cytosol] + Lead [cytosol] → ADP [cytosol] + H+ [cytosol] + Lead [extracellular space] + phosphate [cytosol]. Lead (Pb+2) ABC transporter, encoded by SY5_RS16900.
- Pimelate [extracellular space] ⇌ Pimelate [cytosol]. pimelate transport via diffusion, reversible, no gene assigned.
- ATP [cytosol] + H2O [cytosol] + phosphate [extracellular space] → ADP [cytosol] + H+ [cytosol] + 2 phosphate [cytosol]. phosphate transport via ABC system (EC 3.6.3.27), encoded by SY5_RS11330 and SY5_RS11325 and SY5_RS11320 and SY5_RS11315.
- H+ [extracellular space] + phosphate [extracellular space] → H+ [cytosol] + phosphate [cytosol]. PIt6b irreversible, encoded by SY5_RS07425.
- 3 Sodium [extracellular space] + phosphate [extracellular space] → 3 Sodium [cytosol] + phosphate [cytosol]. PIt7ir, encoded by SY5_RS04445.
- Sodium [extracellular space] + (R)-Pantothenate [extracellular space] → Sodium [cytosol] + (R)-Pantothenate [cytosol]. Pantothenate sodium symporter, encoded by 1157017.3.1958_1.peg.
- H+ [cytosol] + Diphosphate [cytosol] → H+ [extracellular space] + Diphosphate [extracellular space]. Diphosphate export via proton symport, encoded by SY5_RS07425.
- L-proline [extracellular space] ⇌ L-proline [cytosol]. Transport of Proline via Pat4, encoded by SY5_RS06985.
- H+ [extracellular space] + L-proline [extracellular space] → H+ [cytosol] + L-proline [cytosol]. L proline transport in via proton symport, encoded by SY5_RS06985.
- Sodium [extracellular space] + L-proline [extracellular space] → Sodium [cytosol] + L-proline [cytosol]. Na+/Proline-L Symporter, encoded by SY5_RS14000.
- ATP [cytosol] + H2O [cytosol] + Putrescine [extracellular space] → ADP [cytosol] + H+ [cytosol] + phosphate [cytosol] + Putrescine [cytosol]. Putrescine-ABC transport (EC 3.6.3.31), encoded by SY5_RS09585 and unknown genes and SY5_RS09575 and SY5_RS09570 and unknown gene and SY5_RS09580.
- H+ [extracellular space] + Riboflavin [extracellular space] ⇌ H+ [cytosol] + Riboflavin [cytosol]. riboflavin transport in via proton symport reversible, encoded by SY5_RS11790.
- Phosphoenolpyruvate [cytosol] + Salicin [extracellular space] → Pyruvate [cytosol] + Salicin 6-phosphate [cytosol]. salicin transport via PEP:Pyr PTS, encoded by SY5_RS09495 and unknown genes.
- Phosphoenolpyruvate [cytosol] + D-glucitol [extracellular space] → Pyruvate [cytosol] + D-Sorbitol 6-phosphate [cytosol]. D sorbitol transport via PEPPyr PTS, encoded by unknown gene and SY5_RS09495 and unknown genes.
- H+ [extracellular space] + L-serine [extracellular space] ⇌ H+ [cytosol] + L-serine [cytosol]. L-serine reversible transport via proton symport, encoded by SY5_RS16320 or SY5_RS12810.
- ATP [cytosol] + H2O [cytosol] + Siroheme [extracellular space] → ADP [cytosol] + H+ [cytosol] + phosphate [cytosol] + Siroheme [cytosol]. Siroheme transport via ABC system, no gene assigned.
- H+ [extracellular space] + sulfate [extracellular space] ⇌ H+ [cytosol] + sulfate [cytosol]. sulfate transport in via proton symport, no gene assigned.
- ATP [cytosol] + H2O [cytosol] + Spermidine [extracellular space] → ADP [cytosol] + H+ [cytosol] + phosphate [cytosol] + Spermidine [cytosol]. spermidine transport via ABC system (EC 3.6.3.31), encoded by unknown genes and SY5_RS09585 and unknown gene and SY5_RS09580 and SY5_RS09575 and SY5_RS09570.
- H+ [extracellular space] + Succinate [extracellular space] ⇌ H+ [cytosol] + Succinate [cytosol]. succinate transport via proton symport, no gene assigned.
- Phosphoenolpyruvate [cytosol] + Sucrose [extracellular space] → Pyruvate [cytosol] + Sucrose 6-phosphate [cytosol]. sucrose transport via PEP:Pyr PTS (EC 2.7.1.69), encoded by SY5_RS09495 and SY5_RS16025 and SY5_RS16025 and unknown gene.
- H+ [extracellular space] + Thymidine [extracellular space] ⇌ H+ [cytosol] + Thymidine [cytosol]. Thymidine Transport in via Proton Symport Reversible, encoded by SY5_RS06725.
- Sodium [extracellular space] + Thymidine [extracellular space] → Sodium [cytosol] + Thymidine [cytosol]. Thymidine Transport in via Sodium Symport, encoded by SY5_RS05465.
- ATP [cytosol] + H2O [cytosol] + Thiamin [extracellular space] → ADP [cytosol] + H+ [cytosol] + phosphate [cytosol] + Thiamin [cytosol]. thiamine transport via ABC system, no gene assigned.
- H+ [cytosol] + Thiamin [extracellular space] ⇌ H+ [extracellular space] + Thiamin [cytosol]. Thiamine Transport in via Proton Antiport, no gene assigned.
- H+ [extracellular space] + Trimethylamine N-oxide [extracellular space] ⇌ H+ [cytosol] + Trimethylamine N-oxide [cytosol]. Trimethylamine N-oxide transport via proton symport, reversible, no gene assigned.
- H+ [extracellular space] + trimethylamine [extracellular space] ⇌ H+ [cytosol] + trimethylamine [cytosol]. Trimethylamine transport via proton symport, reversible, no gene assigned.
- Phosphoenolpyruvate [cytosol] + Trehalose [extracellular space] → Pyruvate [cytosol] + alpha,alpha-Trehalose 6-phosphate [cytosol]. trehalose transport via PEP:Pyr PTS (EC 2.7.1.69), encoded by SY5_RS06410 and SY5_RS09495 and unknown gene and SY5_RS06410.
- H+ [extracellular space] + uracil [extracellular space] → H+ [cytosol] + uracil [cytosol]. uracil transport in via proton symport, encoded by SY5_RS10390.
- Urea [extracellular space] ⇌ Urea [cytosol]. Urea Transport via Facilitate Diffusion, encoded by SY5_RS15575.
- H+ [extracellular space] + Uridine [extracellular space] ⇌ H+ [cytosol] + Uridine [cytosol]. Uridine Transport in via Proton Symport Reversible, encoded by SY5_RS06725.
- Sodium [extracellular space] + Uridine [extracellular space] → Sodium [cytosol] + Uridine [cytosol]. Uridine Transport in via Sodium Symport, encoded by SY5_RS05465.
- H+ [extracellular space] + L-valine [extracellular space] ⇌ H+ [cytosol] + L-valine [cytosol]. L-valine reversible transport via proton symport, encoded by SY5_RS11425 or SY5_RS04845 or SY5_RS05430.
- Sodium [extracellular space] + L-valine [extracellular space] → Sodium [cytosol] + L-valine [cytosol]. L-Valine Transport in via Sodium Symport, encoded by 1157017.3.257_27.peg.
- H+ [extracellular space] + Xanthine [extracellular space] → H+ [cytosol] + Xanthine [cytosol]. xanthine transport in via proton symport, encoded by 1157017.3.402.peg.
- ATP [cytosol] + H2O [cytosol] + Zinc [extracellular space] → ADP [cytosol] + H+ [cytosol] + phosphate [cytosol] + Zinc [cytosol]. zinc transport via ABC system (EC 3.6.3.5), encoded by SY5_RS12140 and unknown gene and SY5_RS12135.
- L-glutamate [extracellular space] + Sodium [extracellular space] → L-glutamate [cytosol] + Sodium [cytosol]. Major Facilitator (Mfs) Tcdb:2.A.18.6.3, encoded by SY5_RS15860.
- formaldehyde [extracellular space] ⇌ formaldehyde [cytosol]. Free Diffusion, no gene assigned.
- L-arginine [extracellular space] + Ornithine [cytosol] ⇌ L-arginine [cytosol] + Ornithine [extracellular space]. Y+Lat2 Utilized Transport, encoded by 1157017.3.1229.peg or 1157017.3.26.peg or 1157017.3.2618.peg.
- Chloride [extracellular space] ⇌ Chloride [cytosol]. Major Facilitator(MFS) TCDB:2.A.1.14.6, no gene assigned.
- 7-Aminoclonazepam [extracellular space] ⇌ 7-Aminoclonazepam [cytosol]. 7-Aminoclonazepam transport, reversible, hypothetical reaction, no gene assigned.
- 7-Amino Nitrozepam [extracellular space] ⇌ 7-Amino Nitrozepam [cytosol]. 7-Amino Nitrozepam transport, reversible, hypothetical reaction, no gene assigned.
- Chloramphenicol [extracellular space] ⇌ Chloramphenicol [cytosol]. Chloramphenicol transport, reversible, hypothetical reaction, no gene assigned.
- Clonazepam [extracellular space] ⇌ Clonazepam [cytosol]. Clonazepam transport, reversible, hypothetical reaction, no gene assigned.
- Nitrosochloramphenicol [extracellular space] ⇌ Nitrosochloramphenicol [cytosol]. Nitrosochloramphenicol transport, reversible, hypothetical reaction, no gene assigned.
- Nitrazepam, Benzalin, Neozepam [extracellular space] ⇌ Nitrazepam, Benzalin, Neozepam [cytosol]. Nitrazepam transport, reversible, hypothetical reaction, no gene assigned.
- Adenosylcobalamin [extracellular space] + ATP [cytosol] + H2O [cytosol] → Adenosylcobalamin [cytosol] + ADP [cytosol] + H+ [cytosol] + phosphate [cytosol]. Adenosylcobalamin transport via ABC system, encoded by 1157017.3.2163_55.peg or 1157017.3.600_55.peg.
- Adenosylcobalamin [cytosol] → Adenosylcobalamin [extracellular space]. Release of B12 by SIMPle Diffusion, no gene assigned.
- ATP [cytosol] + Cob(I)alamin [extracellular space] + H2O [cytosol] → ADP [cytosol] + Cob(I)alamin [cytosol] + H+ [cytosol] + phosphate [cytosol]. Cob(1)alamin transport via ABC system (EC 3.6.3.33), no gene assigned.
- Cob(I)alamin [cytosol] → Cob(I)alamin [extracellular space]. Cobalamin secretion, no gene assigned.
- ATP [cytosol] + Cu2+ [extracellular space] + H2O [cytosol] → ADP [cytosol] + Cu2+ [cytosol] + H+ [cytosol] + phosphate [cytosol]. Copper transport via ABC system (EC 3.6.3.4), encoded by SY5_RS16900.
- ATP [cytosol] + Cu2+ [cytosol] + H2O [cytosol] → ADP [cytosol] + Cu2+ [extracellular space] + H+ [cytosol] + phosphate [cytosol]. Copper export via ATPase (EC 3.6.3, 3.6.3.4), encoded by SY5_RS16900.
- ATP [cytosol] + H2O [cytosol] + potassium [extracellular space] → ADP [cytosol] + H+ [extracellular space] + potassium [cytosol] + phosphate [cytosol]. H+/K+ Gastric/Non-Gastric P-ATPase And ABC ATPase (EC 3.6.3.10, 3.6.3.12), encoded by (SY5_RS04330 or SY5_RS14550) or SY5_RS04325 or SY5_RS14545.
- potassium [extracellular space] ⇌ potassium [cytosol]. potassium transport via uniport reversible (facilitated diffusion), no gene assigned.
- H+ [extracellular space] + potassium [cytosol] → H+ [cytosol] + potassium [extracellular space]. potassium proton antiporter irreversible, encoded by SY5_RS09515.
- potassium [cytosol] + Ammonium [extracellular space] → potassium [extracellular space] + Ammonium [cytosol]. ammonium transport out via K+ antiport, encoded by SY5_RS14360.
- ATP [cytosol] + H2O [cytosol] + magnesium [extracellular space] → ADP [cytosol] + H+ [cytosol] + magnesium [cytosol] + phosphate [cytosol]. magnesium transport via ABC system (EC 3.6.3.2), no gene assigned.
- magnesium [cytosol] ⇌ magnesium [extracellular space]. magnesium transport in/out via permease (no H+), encoded by SY5_RS15870 or SY5_RS16020.
- ATP [cytosol] + H2O [cytosol] + D-ribose [cytosol] → ADP [cytosol] + H+ [cytosol] + phosphate [cytosol] + D-ribose [extracellular space]. D-ribose transport out via ABC system, encoded by SY5_RS05255 and unknown genes.
- ATP [cytosol] + H2O [cytosol] + D-ribose [extracellular space] → ADP [cytosol] + H+ [cytosol] + phosphate [cytosol] + D-ribose [cytosol]. D-ribose transport via ABC system (EC 3.6.3.17), encoded by unknown genes and SY5_RS05255 and unknown gene) or SY5_RS05260.